AGORA2 Bacteroides salyersiae ERR1022329: Glutamate metabolism
Organism: Bacteroides salyersiae ERR1022329
7 reactions and 12 genes.

- D-Glutamate <-> L-glutamate in the cytosol. glutamate racemase (EC 5.1.1.3), encoded by ERR1022329.contigs.RAST.CDS.4153 or ERR1022329.contigs.RAST.CDS.771.
- ATP + L-glutamate + Ammonium -> ADP + L-glutamine + H+ + phosphate in the cytosol. Glutamine Synthetase (EC 6.3.1.2), encoded by (ERR1022329.contigs.RAST.CDS.1195 or ERR1022329.contigs.RAST.CDS.4411) or ERR1022329.contigs.RAST.CDS.4271.
- L-glutamine + H2O -> L-glutamate + Ammonium in the cytosol. glutaminase (EC 1.4.1.13, 1.4.7.1, 3.5.1.2, 3.5.1.38, 4.3.3.6, 6.3.4.2, 6.3.5.2, 6.3.5.4, 6.3.5.5), encoded by ERR1022329.contigs.RAST.CDS.1788 or ERR1022329.contigs.RAST.CDS.944.
- L-glutamate + H+ -> 4-Aminobutanoate + CO2 in the cytosol. Glutamate Decarboxylase (EC 4.1.1.15), encoded by ERR1022329.contigs.RAST.CDS.1789.
- L-glutamate + H2O + NAD+ -> 2-Oxoglutarate + H+ + NADH + Ammonium in the cytosol. glutamate dehydrogenase (NAD) (EC 1.4.1.4), encoded by ERR1022329.contigs.RAST.CDS.3886.
- L-glutamate + H2O + NADP+ <-> 2-Oxoglutarate + H+ + NADPH + Ammonium in the cytosol. glutamate dehydrogenase (NADP) (EC 1.4.1.4), encoded by ERR1022329.contigs.RAST.CDS.3886 or ERR1022329.contigs.RAST.CDS.3882.
- 2 L-glutamate + NADP+ <-> 2-Oxoglutarate + L-glutamine + H+ + NADPH in the cytosol. L-Glutamate:NADP+ oxidoreductase (transaminating) (EC 1.4.1.13), encoded by ERR1022329.contigs.RAST.CDS.1184 and ERR1022329.contigs.RAST.CDS.1183.

Genes: ERR1022329.contigs.RAST.CDS.1195, ERR1022329.contigs.RAST.CDS.4411, ERR1022329.contigs.RAST.CDS.4271, ERR1022329.contigs.RAST.CDS.1789, ERR1022329.contigs.RAST.CDS.3886, ERR1022329.contigs.RAST.CDS.3882, ERR1022329.contigs.RAST.CDS.1788, ERR1022329.contigs.RAST.CDS.944, ERR1022329.contigs.RAST.CDS.1184, ERR1022329.contigs.RAST.CDS.1183, ERR1022329.contigs.RAST.CDS.4153, ERR1022329.contigs.RAST.CDS.771